1282.4634 (emmamglass/PATHGENN): D-Alanine metabolism
Organism: Staphylococcus epidermidis
4 reactions and 7 genes.
The model file names no subsystems; reactions are grouped by the subsystem or pathway that their identifiers have in BiGG, VMH, KEGG or MetaCyc, so a group may be only a fragment of its pathway.
The model names genes by KEGG entries, such as sep:SE1079. These are probably homologs, not this organism's own genes.

1. ALAR, EC 5.1.1.1
   L-Alanine ⇌ D-Alanine  (cytosol)
   Genes: sep:SE1079 or ser:SERP1683 or btc:CT43_CH2023

2. D-Alanine:poly(ribitol phosphate) ligase (AMP-forming), EC 6.1.1.13
   (Ribitol phosphate)n + ATP + D-Alanine ⇌ O-D-Alanyl-poly(ribitol phosphate) + PPi + AMP + H+  (cytosol)
   Genes: ser:SERP0520 or sep:SE0624

3. ALAALAr, EC 6.3.2.4
   ATP + 2 D-Alanine → ADP + Phosphate + H+ + Ala-Ala  (cytosol)
   Genes: ser:SERP1690

4. D-Alanine Aminotransferase, EC 2.6.1.21
   2-Oxoglutarate + D-Alanine ⇌ Pyruvate + D-Glutamate  (cytosol)
   Genes: seps:DP17_374

Genes: sep:SE1079, ser:SERP1683, btc:CT43_CH2023, ser:SERP0520, sep:SE0624, ser:SERP1690, seps:DP17_374